Phenylalanine metabolism in Treponema denticola ATCC 33520
Subsystem of AGORA2 Treponema denticola ATCC 33520, a genome-scale metabolic model of Treponema denticola ATCC 33520, version 2.01. It holds 8 reactions and 8 genes.

1. 3-deoxy-D-arabino-heptulosonate 7-phosphate synthetase, EC 4.1.2.15
   D-Erythrose 4-phosphate + H2O + Phosphoenolpyruvate -> 2-Dehydro-3-deoxy-D-arabino-heptonate 7-phosphate + phosphate  (cytosol)
   Genes: unknown gene and HMPREF9722_RS03970 and unknown gene
   MetaNetX MNXR1486

2. 3-dehydroquinate synthase, EC 4.2.3.4
   2-Dehydro-3-deoxy-D-arabino-heptonate 7-phosphate -> 3-Dehydroquinate + phosphate  (cytosol)
   Genes: HMPREF9722_RS02380
   MetaNetX MNXR1594

3. 3-dehydroquinate dehydratase, irreversible, EC 4.2.1.10
   3-Dehydroquinate -> 3-Dehydroshikimate + H2O  (cytosol)
   Genes: HMPREF9722_RS08150 or HMPREF9722_RS08155
   MetaNetX MNXR55233

4. shikimate dehydrogenase, EC 1.1.1.25
   3-Dehydroshikimate + H+ + NADPH <-> NADP+ + Shikimate  (cytosol)
   Genes: HMPREF9722_RS08150 or HMPREF9722_RS08155
   MetaNetX MNXR55917

5. shikimate kinase, EC 2.7.1.71
   ATP + Shikimate -> ADP + H+ + Shikimate 5-phosphate  (cytosol)
   Genes: HMPREF9722_RS04500
   MetaNetX MNXR4842

6. 3-phosphoshikimate 1-carboxyvinyltransferase, EC 2.5.1.19
   Phosphoenolpyruvate + Shikimate 5-phosphate <-> 5-O-(1-Carboxyvinyl)-3-phosphoshikimate + phosphate  (cytosol)
   Genes: HMPREF9722_RS07925
   MetaNetX MNXR4464

7. chorismate synthase, EC 4.2.3.5
   5-O-(1-Carboxyvinyl)-3-phosphoshikimate -> chorismate + phosphate  (cytosol)
   Genes: HMPREF9722_RS10450
   MetaNetX MNXR1160

8. chorismate mutase, EC 5.4.99.5
   chorismate -> Prephenate  (cytosol)
   Genes: HMPREF9722_RS08845
   MetaNetX MNXR1159

Genes: HMPREF9722_RS08845, HMPREF9722_RS10450, HMPREF9722_RS03970, HMPREF9722_RS02380, HMPREF9722_RS08150, HMPREF9722_RS08155, HMPREF9722_RS07925, HMPREF9722_RS04500